# Cardiolipin Biosynthesis CL(14:0/16:1(9Z)/18:1(9Z)/18:4(6Z,9Z,12Z,15Z)) (SMP0200169)

Organism: Homo sapiens
Category: Metabolite Pathway / Metabolic

## Summary
Cardiolipin (CL) is an important component of the inner mitochondrial membrane where it constitutes about 20% of the total lipid composition. It is essential for the optimal function of numerous enzymes that are involved in mitochondrial energy metabolism (Wikipedia). Cardiolipin biosynthesis occurs mainly in the mitochondria, but there also exists an alternative synthesis route for CDP-diacylglycerol that takes place in the endoplasmic reticulum. This second route may supplement this pathway. All membrane-localized enzymes are coloured dark green in the image. First, dihydroxyacetone phosphate (or glycerone phosphate) from glycolysis is used by the cytosolic enzyme glycerol-3-phosphate dehydrogenase [NAD(+)] to synthesize sn-glycerol 3-phosphate. Second, the mitochondrial outer membrane enzyme glycerol-3-phosphate acyltransferase esterifies an acyl-group to the sn-1 position of sn-glycerol 3-phosphate to form 1-acyl-sn-glycerol 3-phosphate (lysophosphatidic acid or LPA). Third, the enzyme 1-acyl-sn-glycerol-3-phosphate acyltransferase converts LPA into phosphatidic acid (PA or 1,2-diacyl-sn-glycerol 3-phosphate) by esterifying an acyl-group to the sn-2 position of the glycerol backbone. PA is then transferred to the inner mitochondrial membrane to continue cardiolipin synthesis. Fourth, magnesium-dependent phosphatidate cytidylyltransferase catalyzes the conversion of PA into CDP-diacylglycerol. Fifth, CDP-diacylglycerol--glycerol-3-phosphate 3-phosphatidyltransferase synthesizes phosphatidylglycerophosphate (PGP). Sixth, phosphatidylglycerophosphatase and protein-tyrosine phosphatase dephosphorylates PGP to form phosphatidylglycerol (PG). Last, cardiolipin synthase catalyzes the synthesis of cardiolipin by transferring a phosphatidyl group from a second CDP-diacylglycerol to PG. It requires a divalent metal cation cofactor.

## Proteins
Glycerol-3-phosphate dehydrogenase [NAD(+)], cytoplasmic (GPD1, P21695); 1-Acyl-sn-glycerol-3-phosphate acyltransferase epsilon (AGPAT5, Q9NUQ2); Phosphatidate cytidylyltransferase 2 (CDS2, O95674); CDP-diacylglycerol--glycerol-3-phosphate 3-phosphatidyltransferase, mitochondrial (PGS1, Q32NB8); Phosphatidylglycerophosphatase and protein-tyrosine phosphatase 1 (PTPMT1, Q8WUK0); Cardiolipin synthase (CRLS1, Q9UJA2); Glycerol-3-phosphate acyltransferase

## Genes in the diagram
GPAM

## Metabolites
CDP-DG(14:0/16:1(9Z)); Coenzyme A; Cytidine monophosphate; Cytidine triphosphate; Dihydroxyacetone phosphate; Glycerol 3-phosphate; Hydrogen Ion; LysoPA(14:0/0:0); NAD; NADH; PA(14:0/16:1(9Z)); Palmitoleyl-CoA; PG(16:0/16:0); PGP(14:0/16:1(9Z)); Phosphate; Pyrophosphate; Tetradecanoyl-CoA ; Water

## Reactions among these elements
1. Dihydroxyacetone phosphate + NADH => Glycerol 3-phosphate + NAD; enzyme: Glycerol-3-phosphate dehydrogenase [NAD(+)], cytoplasmic (GPD1)
2. CDP-DG(14:0/16:1(9Z)) + Glycerol 3-phosphate => PGP(14:0/16:1(9Z)) + Cytidine monophosphate; enzyme: CDP-diacylglycerol--glycerol-3-phosphate 3-phosphatidyltransferase, mitochondrial
3. Tetradecanoyl-CoA  + Glycerol 3-phosphate => Coenzyme A + LysoPA(14:0/0:0); enzyme: Glycerol-3-phosphate acyltransferase (GPAM), glycerol-3-phosphate acyltransferase
4. LysoPA(14:0/0:0) + Palmitoleyl-CoA => Coenzyme A + PA(14:0/16:1(9Z)); enzyme: 1-Acyl-sn-glycerol-3-phosphate acyltransferase epsilon

## References
PMID 16678169, PMID 21173190, PMID 22409430, PMID 18238778, PMID 16460752, PMID 24549054, PMID 7772607, PMID 14702039, PMID 17974005